output_orthofinder_from_IAI1 (PaulineGHG/aucomana): L-tryptophan biosynthesis
Organism: an organism or community that the file does not name
6 reactions and 5 genes.

1. fused glutamine amidotransferase (component II) of anthranilate synthase; anthranilate phosphoribosyl transferase
   chorismate + L-glutamine <-> H+ + anthranilate + L-glutamate + pyruvate  (cytosol)
   Genes: (SF1266) or (SF1267)

2. fused glutamine amidotransferase (component II) of anthranilate synthase; anthranilate phosphoribosyl transferase
   N-(5-phosphoribosyl)-anthranilate + diphosphate <-> anthranilate + 5-phospho-α-D-ribose 1-diphosphate  (cytosol)
   Genes: SF1266

3. fused indole-3-glycerolphosphate synthetase; N-(5-phosphoribosyl)anthranilate isomerase
   N-(5-phosphoribosyl)-anthranilate -> 1-(2-carboxyphenylamino)-1-deoxy-D-ribulose 5-phosphate  (cytosol)
   Genes: SF1265

4. fused indole-3-glycerolphosphate synthetase; N-(5-phosphoribosyl)anthranilate isomerase
   H+ + 1-(2-carboxyphenylamino)-1-deoxy-D-ribulose 5-phosphate -> (1S,2R)-1-C-(indol-3-yl)glycerol 3-phosphate + CO2 + H2O  (cytosol)
   Genes: SF1265

5. tryptophan synthase
   (1S,2R)-1-C-(indol-3-yl)glycerol 3-phosphate <-> indole + D-glyceraldehyde 3-phosphate  (cytosol)
   Genes: (SF1264) or (SF1263)

6. tryptophan synthase
   L-serine + indole -> L-tryptophan + H2O  (cytosol)
   Genes: (SF1264) or (SF1263)

Genes: SF1266, SF1267, SF1265, SF1264, SF1263